One subsystem of Path2Models BMID000000141481, a genome-scale metabolic model of Gardnerella vaginalis (strain ATCC 14019 / 317): 2 reactions and 2 genes.
The model assigns no subsystems; reactions are grouped by the KEGG pathway of their KEGG reaction, so a group may be only a fragment of its pathway. Arrows are two-way because the pipeline did not curate directions.

- H(+) + NADH(2-) + acetyl-CoA(4-) ⇌ CoA + acetaldehyde + NAD(+) in the intracellular. acetaldehyde:NAD+ oxidoreductase (CoA-acetylating) (EC 1.2.1.10), encoded by HMPREF0421_21285 or MetaCyc_GI3V_1331_MONOMER.
- H(+) + (3E)-2-oxohex-3-enedioate ⇌ CO(2) + 2-Hydroxy-2,4-pentadienoate in the intracellular. 4-Oxalocrotonate carboxy-lyase (EC 4.1.1.77), no gene assigned.

Subsystem: Dioxin degradation